One subsystem of Vibrio parahaemolyticus RIMD 2210633 (ModelSEED/ProjectNotebooks), a genome-scale metabolic model of Vibrio parahaemolyticus RIMD 2210633: 3 reactions and 4 genes.
The model file names no subsystems; reactions are grouped by the subsystem or pathway that their identifiers have in BiGG, VMH, KEGG or MetaCyc, so a group may be only a fragment of its pathway.

1. thiosulfate:cyanide sulfurtranserase, EC 2.8.1.1
   HCN + H2S2O3 ⇌ Thiocyanate + Sulfite  (cytosol)
   Genes: peg_2952

2. hydrogen-sulfide:NADP+ oxidoreductase, EC 1.8.1.2, 1.8.2.2
   3 NADPH + Sulfite + 4 H+ → 3 H2O + 3 NADP + H2S  (cytosol)
   Genes: peg_2722 and peg_2721

3. adenosine 3',5'-bisphosphate,sulfite:oxidized-thioredoxin oxidoreductase, EC 1.8.4.8
   3-phosphoadenylylsulfate + trdrd → Adenosine 3-5-bisphosphate + Sulfite + trdox  (cytosol)
   Genes: peg_2720

Subsystem: Sulfur metabolism